Thiamine metabolism in an organism or community that the file does not name
Subsystem of SRR9220655.asm1 (Gibbons-Lab/2021_microbiome_course_data), a genome-scale metabolic model of an organism or community that the file does not name. It holds 3 reactions and 2 genes.
The model file names no subsystems; reactions are grouped by the subsystem or pathway that their identifiers have in BiGG, VMH, KEGG or MetaCyc, so a group may be only a fragment of its pathway.

1. Thiamin phosphatase, EC 3.1.3.2
   H2O + Thiamin monophosphate => Phosphate + Thiamin  (cytosol)

2. Thiamine diphosphokinase, EC 2.7.6.2
   ATP + Thiamin => AMP + H+ + Thiamine diphosphate  (cytosol)
   Genes: k141_34_21

3. Thiaminase, EC 3.5.99.2
   H2O + Thiamin => 4-Amino-5-hydroxymethyl-2-methylpyrimidine + 4-Methyl-5-(2-hydroxyethyl)-thiazole + H+  (cytosol)
   Genes: k141_27_5